A KEGG organism pathway
Organism: Streptomonospora nanhaiensis (Prokaryotes > Bacteria > Actinomycetota > Streptomonospora) (part 1 of 2)
Projected from a reference pathway through KEGG orthologs, so not all of it need apply to this organism.

Reaction sequence 1:
(1) L-Glutamate => L-Glutamyl-tRNA(Glu). tRNA(Glu) + L-Glutamate + ATP <=> L-Glutamyl-tRNA(Glu) + Diphosphate + AMP (R05578, EC 6.1.1.17). Catalysed by glutamyl-tRNA synthetase: gltX (OUQ99_18730), gltX (OUQ99_26445).
(2) L-Glutamyl-tRNA(Glu) => (S)-4-Amino-5-oxopentanoate. L-Glutamyl-tRNA(Glu) + NADPH + H+ <=> (S)-4-Amino-5-oxopentanoate + tRNA(Glu) + NADP+ (R04109, EC 1.2.1.70). Catalysed by glutamyl-tRNA reductase: OUQ99_02325.
(3) (S)-4-Amino-5-oxopentanoate => 5-Aminolevulinate. 5-Aminolevulinate <=> (S)-4-Amino-5-oxopentanoate (R02272, EC 5.4.3.8). Catalysed by glutamate-1-semialdehyde 2,1-aminomutase: hemL (OUQ99_02390).
(4) 5-Aminolevulinate => Porphobilinogen. 2 5-Aminolevulinate <=> Porphobilinogen + 2 H2O (R00036, EC 4.2.1.24). Catalysed by porphobilinogen synthase: hemB (OUQ99_02340).
(5) Porphobilinogen => Hydroxymethylbilane. 4 Porphobilinogen + H2O <=> Hydroxymethylbilane + 4 Ammonia (R00084, EC 2.5.1.61). Catalysed by hydroxymethylbilane synthase: hemC (OUQ99_02330).
(6) Hydroxymethylbilane => Uroporphyrinogen III. Hydroxymethylbilane <=> Uroporphyrinogen III + H2O (R03165, EC 4.2.1.75). Catalysed by uroporphyrinogen-III synthase: OUQ99_14415; uroporphyrinogen III methyltransferase / synthase: OUQ99_02335.
(7) Uroporphyrinogen III => Coproporphyrinogen III. Uroporphyrinogen III <=> Coproporphyrinogen III + 4 CO2 (R03197, EC 4.1.1.37). Catalysed by uroporphyrinogen decarboxylase: hemE (OUQ99_10195).
(8) Coproporphyrinogen III => Protoporphyrinogen IX. Coproporphyrinogen III + 2 S-Adenosyl-L-methionine <=> Protoporphyrinogen IX + 2 CO2 + 2 L-Methionine + 2 5'-Deoxyadenosine (R06895, EC 1.3.98.3). Catalysed by oxygen-independent coproporphyrinogen III oxidase: OUQ99_03665.
(9) Protoporphyrinogen IX => Protoporphyrin. Protoporphyrinogen IX + 3 Oxygen <=> Protoporphyrin + 3 Hydrogen peroxide (R03222, EC 1.3.3.4). Catalysed by protoporphyrinogen/coproporphyrinogen III oxidase: OUQ99_07575, hemG (OUQ99_10205).
(10) Protoporphyrin => Heme. Protoporphyrin + Fe2+ <=> Heme + 2 H+ (R00310, EC 4.98.1.1). Catalysed by protoporphyrin/coproporphyrin ferrochelatase: OUQ99_09880.

Reaction sequence 2:
(1) Cob(II)yrinate a,c diamide => Adenosyl cobyrinate a,c diamide. 2 ATP + 2 Cob(II)yrinate a,c diamide + [Reduced NADPH---hemoprotein reductase] <=> 2 Triphosphate + 2 Adenosyl cobyrinate a,c diamide + [Oxidized NADPH---hemoprotein reductase] (R12184, EC 2.5.1.17). Catalysed by cob(I)alamin adenosyltransferase: OUQ99_25560; cob(I)alamin adenosyltransferase: cobO (OUQ99_28035).
(2) Adenosyl cobyrinate a,c diamide => Adenosyl cobyrinate hexaamide. Adenosyl cobyrinate a,c diamide + 4 L-Glutamine + 4 ATP + 4 H2O <=> Adenosyl cobyrinate hexaamide + 4 L-Glutamate + 4 Orthophosphate + 4 ADP (R05225, EC 6.3.5.10). Catalysed by adenosylcobyric acid synthase: OUQ99_28075.
(3) Adenosyl cobyrinate hexaamide => Adenosyl cobinamide. ATP + Adenosyl cobyrinate hexaamide + (R)-1-Aminopropan-2-ol <=> ADP + Orthophosphate + Adenosyl cobinamide (R07302, EC 6.3.1.10). Catalysed by adenosylcobinamide-phosphate synthase: OUQ99_06620.
(4) Adenosyl cobinamide => Adenosyl cobinamide phosphate. Adenosyl cobinamide + ATP <=> Adenosyl cobinamide phosphate + ADP (R05221, EC 2.7.1.156). Catalysed by adenosylcobinamide kinase / adenosylcobinamide-phosphate guanylyltransferase: OUQ99_08385. Alternatively: Adenosyl cobinamide + GTP <=> Adenosyl cobinamide phosphate + GDP (R06558, EC 2.7.1.156). Catalysed by adenosylcobinamide kinase / adenosylcobinamide-phosphate guanylyltransferase: OUQ99_08385.
* Alternative to steps 3-4: Adenosyl cobyrinate hexaamide => Adenosyl cobinamide phosphate. Adenosyl cobyrinate hexaamide + D-1-Aminopropan-2-ol O-phosphate + ATP <=> Adenosyl cobinamide phosphate + ADP + Orthophosphate (R06529, EC 6.3.1.10). Catalysed by adenosylcobinamide-phosphate synthase: OUQ99_06620.
(5) Adenosyl cobinamide phosphate => Adenosine-GDP-cobinamide. Adenosyl cobinamide phosphate + GTP <=> Adenosine-GDP-cobinamide + Diphosphate (R05222, EC 2.7.7.62). Catalysed by adenosylcobinamide kinase / adenosylcobinamide-phosphate guanylyltransferase: OUQ99_08385.
(6) New starting compound: Dimethylbenzimidazole => N1-(5-Phospho-alpha-D-ribosyl)-5,6-dimethylbenzimidazole. Nicotinate D-ribonucleotide + Dimethylbenzimidazole <=> Nicotinate + N1-(5-Phospho-alpha-D-ribosyl)-5,6-dimethylbenzimidazole + H+ (R04148, EC 2.4.2.21). Catalysed by nicotinate-nucleotide--dimethylbenzimidazole phosphoribosyltransferase: cobT (OUQ99_06675).
(7) N1-(5-Phospho-alpha-D-ribosyl)-5,6-dimethylbenzimidazole => alpha-Ribazole. N1-(5-Phospho-alpha-D-ribosyl)-5,6-dimethylbenzimidazole + H2O <=> alpha-Ribazole + Orthophosphate (R04594, EC 3.1.3.73). Catalysed by ribonuclease H / adenosylcobalamin/alpha-ribazole phosphatase: OUQ99_09805.
(8) Adenosine-GDP-cobinamide + alpha-Ribazole => Cobamide coenzyme. Cobamide coenzyme + GMP <=> Adenosine-GDP-cobinamide + alpha-Ribazole (R05223, EC 2.7.8.26). Catalysed by adenosylcobinamide-GDP ribazoletransferase: OUQ99_08380.

Reaction sequence 3:
(1) L-Glutamyl-tRNA(Glu) => (S)-4-Amino-5-oxopentanoate. Reaction R04109 (OUQ99_02325), as in step 2 of reaction sequence 1.
(2) (S)-4-Amino-5-oxopentanoate => 5-Aminolevulinate. Reaction R02272 (hemL), as in step 3 of reaction sequence 1.
(3) 5-Aminolevulinate => Porphobilinogen. Reaction R00036 (hemB), as in step 4 of reaction sequence 1.
(4) Porphobilinogen => Hydroxymethylbilane. Reaction R00084 (hemC), as in step 5 of reaction sequence 1.
(5) Hydroxymethylbilane => Uroporphyrinogen III. Reaction R03165 (OUQ99_14415, OUQ99_02335), as in step 6 of reaction sequence 1.
(6) Uroporphyrinogen III => Coproporphyrinogen III. Reaction R03197 (hemE), as in step 7 of reaction sequence 1.
(7) Coproporphyrinogen III => Coproporphyrin III. Coproporphyrinogen III + 3 Oxygen <=> Coproporphyrin III + 3 Hydrogen peroxide (R04178, EC 1.3.3.15). Catalysed by protoporphyrinogen/coproporphyrinogen III oxidase: OUQ99_07575, hemG.
(8) Coproporphyrin III => Fe-coproporphyrin III. Fe-coproporphyrin III + 2 H+ <=> Coproporphyrin III + Fe2+ (R11329, EC 4.99.1.9). Catalysed by protoporphyrin/coproporphyrin ferrochelatase: OUQ99_09880.
(9) Fe-coproporphyrin III => Heme. Fe-coproporphyrin III + 2 Hydrogen peroxide <=> Heme + 2 CO2 + 4 H2O (R11522, EC 1.3.98.5). Catalysed by hydrogen peroxide-dependent heme synthase: OUQ99_10210.

Reaction sequence 4:
(1) L-Glutamyl-tRNA(Glu) => (S)-4-Amino-5-oxopentanoate. Reaction R04109 (OUQ99_02325), as in step 2 of reaction sequence 1.
(2) (S)-4-Amino-5-oxopentanoate => 5-Aminolevulinate. Reaction R02272 (hemL), as in step 3 of reaction sequence 1.
(3) 5-Aminolevulinate => Porphobilinogen. Reaction R00036 (hemB), as in step 4 of reaction sequence 1.
(4) Porphobilinogen => Hydroxymethylbilane. Reaction R00084 (hemC), as in step 5 of reaction sequence 1.
(5) Hydroxymethylbilane => Uroporphyrinogen III. Reaction R03165 (OUQ99_14415, OUQ99_02335), as in step 6 of reaction sequence 1.
(6) Uroporphyrinogen III => Precorrin 2. 2 S-Adenosyl-L-methionine + Uroporphyrinogen III <=> 2 S-Adenosyl-L-homocysteine + Precorrin 2 (R03194, EC 2.1.1.107). Catalysed by uroporphyrin-III C-methyltransferase / precorrin-2 dehydrogenase / sirohydrochlorin ferrochelatase: cobA (OUQ99_06685); uroporphyrinogen III methyltransferase / synthase: OUQ99_02335.
(7) Precorrin 2 => Sirohydrochlorin. Precorrin 2 + NAD+ <=> Sirohydrochlorin + NADH + H+ (R03947, EC 1.3.1.76). Catalysed by uroporphyrin-III C-methyltransferase / precorrin-2 dehydrogenase / sirohydrochlorin ferrochelatase: cobA.
(8) Sirohydrochlorin => Siroheme. Siroheme + 2 H+ <=> Fe2+ + Sirohydrochlorin (R02864, EC 4.99.1.4). Catalysed by uroporphyrin-III C-methyltransferase / precorrin-2 dehydrogenase / sirohydrochlorin ferrochelatase: cobA.

Reaction sequence 5:
(1) UMP <=> UDP. ATP + UMP <=> ADP + UDP (R00158, EC 2.7.4.22). Catalysed by uridylate kinase: pyrH (OUQ99_26150).
(2) UDP <=> UTP. ATP + UDP <=> ADP + UTP (R00156, EC 2.7.4.6). Catalysed by nucleoside-diphosphate kinase: ndk (OUQ99_06900).
(3) UTP => CTP. ATP + UTP + Ammonia <=> ADP + Orthophosphate + CTP (R00571, EC 6.3.4.2). Catalysed by CTP synthase: OUQ99_22235. Alternatively: ATP + UTP + L-Glutamine + H2O <=> ADP + Orthophosphate + CTP + L-Glutamate (R00573, EC 6.3.4.2). Catalysed by CTP synthase: OUQ99_22235.
(4) CTP <=> CDP. ATP + CDP <=> ADP + CTP (R00570, EC 2.7.4.6). Catalysed by nucleoside-diphosphate kinase: ndk.

Reaction sequence 6:
(1) L-Valine <=> 3-Methyl-2-oxobutanoic acid. L-Valine + 2-Oxoglutarate <=> 3-Methyl-2-oxobutanoic acid + L-Glutamate (R01214, EC 2.6.1.42). Catalysed by branched-chain amino acid aminotransferase: OUQ99_07850, OUQ99_26470.
(2) 3-Methyl-2-oxobutanoic acid => 2-Dehydropantoate. 5,10-Methylenetetrahydrofolate + 3-Methyl-2-oxobutanoic acid + H2O <=> Tetrahydrofolate + 2-Dehydropantoate (R01226, EC 2.1.2.11). Catalysed by 3-methyl-2-oxobutanoate hydroxymethyltransferase: panB (OUQ99_08235).
(3) 2-Dehydropantoate => (R)-Pantoate. (R)-Pantoate + NADP+ <=> 2-Dehydropantoate + NADPH + H+ (R02472, EC 1.1.1.169). Catalysed by 2-dehydropantoate 2-reductase: OUQ99_03635, OUQ99_13400, OUQ99_18590.
(4) New starting compound: L-Aspartate => beta-Alanine. L-Aspartate <=> beta-Alanine + CO2 (R00489, EC 4.1.1.11). Catalysed by aspartate 1-decarboxylase: OUQ99_19965.
(5) (R)-Pantoate + beta-Alanine => Pantothenate. ATP + (R)-Pantoate + beta-Alanine <=> AMP + Diphosphate + Pantothenate (R02473, EC 6.3.2.1). Catalysed by pantoate--beta-alanine ligase: panC (OUQ99_28545).

Reaction sequence 7:
(1) Pantothenate => D-4'-Phosphopantothenate. ATP + Pantothenate <=> ADP + D-4'-Phosphopantothenate (R03018, EC 2.7.1.33). Catalysed by type I pantothenate kinase: coaA (OUQ99_03495); type III pantothenate kinase: OUQ99_28535.
(2) D-4'-Phosphopantothenate => (R)-4'-Phosphopantothenoyl-L-cysteine. CTP + D-4'-Phosphopantothenate + L-Cysteine <=> CMP + Diphosphate + (R)-4'-Phosphopantothenoyl-L-cysteine (R04231, EC 6.3.2.5). Catalysed by phosphopantothenoylcysteine decarboxylase / phosphopantothenate---cysteine ligase: coaBC (OUQ99_08725).
(3) (R)-4'-Phosphopantothenoyl-L-cysteine => Pantetheine 4'-phosphate. (R)-4'-Phosphopantothenoyl-L-cysteine <=> Pantetheine 4'-phosphate + CO2 (R03269, EC 4.1.1.36). Catalysed by phosphopantothenoylcysteine decarboxylase / phosphopantothenate---cysteine ligase: coaBC.
(4) Pantetheine 4'-phosphate => Dephospho-CoA. ATP + Pantetheine 4'-phosphate <=> Diphosphate + Dephospho-CoA (R03035, EC 2.7.7.3). Catalysed by pantetheine-phosphate adenylyltransferase: coaD (OUQ99_26300).
(5) Dephospho-CoA => CoA. ATP + Dephospho-CoA <=> ADP + CoA (R00130, EC 2.7.1.24). Catalysed by dephospho-CoA kinase: coaE (OUQ99_22265).

Reaction sequence 8:
(1) Pimeloyl-[acyl-carrier protein] => 8-Amino-7-oxononanoate. Pimeloyl-[acyl-carrier protein] + L-Alanine <=> 8-Amino-7-oxononanoate + Acyl-carrier protein + CO2 (R10124, EC 2.3.1.47). Catalysed by 8-amino-7-oxononanoate synthase: OUQ99_24135.
(2) New starting compound: Pimeloyl-CoA => 8-Amino-7-oxononanoate. Pimeloyl-CoA + L-Alanine <=> 8-Amino-7-oxononanoate + CoA + CO2 (R03210, EC 2.3.1.47). Catalysed by 8-amino-7-oxononanoate synthase: OUQ99_24135.
(3) 8-Amino-7-oxononanoate => 7,8-Diaminononanoate. S-Adenosyl-L-methionine + 8-Amino-7-oxononanoate <=> S-Adenosyl-4-methylthio-2-oxobutanoate + 7,8-Diaminononanoate (R03231, EC 2.6.1.62). Catalysed by adenosylmethionine---8-amino-7-oxononanoate aminotransferase: OUQ99_24130.
(4) 7,8-Diaminononanoate => Dethiobiotin. ATP + 7,8-Diaminononanoate + CO2 <=> ADP + Orthophosphate + Dethiobiotin (R03182, EC 6.3.3.3). Catalysed by dethiobiotin synthetase: bioD (OUQ99_24125).
(5) Dethiobiotin => Biotin. Dethiobiotin + Sulfur donor + 2 S-Adenosyl-L-methionine + 2 e- + 2 H+ <=> Biotin + 2 L-Methionine + 2 5'-Deoxyadenosine (R01078, EC 2.8.1.6). Catalysed by biotin synthase: bioB (OUQ99_14995).

Reaction sequence 9:
(1) IMP => N6-(1,2-Dicarboxyethyl)-AMP. GTP + IMP + L-Aspartate <=> GDP + Orthophosphate + N6-(1,2-Dicarboxyethyl)-AMP (R01135, EC 6.3.4.4). Catalysed by adenylosuccinate synthase: OUQ99_23035, OUQ99_30305.
(2) N6-(1,2-Dicarboxyethyl)-AMP => AMP. N6-(1,2-Dicarboxyethyl)-AMP <=> Fumarate + AMP (R01083, EC 4.3.2.2). Catalysed by adenylosuccinate lyase: purB (OUQ99_16285).
(3) AMP => ADP. ATP + AMP <=> 2 ADP (R00127, EC 2.7.4.3). Catalysed by adenylate kinase: OUQ99_27510.
(4) ADP => ATP. ATP + NDP <=> ADP + Nucleoside triphosphate (R00331, EC 2.7.4.6). Catalysed by nucleoside-diphosphate kinase: ndk.

Reaction sequence 10:
(1) Octanoyl-[acp] => [Lipoyl-carrier protein E2]-N6-octanoyl-L-lysine. Octanoyl-[acp] + Lipoyl-carrier protein E2 <=> [Lipoyl-carrier protein E2]-N6-octanoyl-L-lysine + Acyl-carrier protein (R12427, EC 2.3.1.181). Catalysed by lipoyl(octanoyl) transferase: lipB (OUQ99_08340).
(2) [Lipoyl-carrier protein E2]-N6-octanoyl-L-lysine => Enzyme N6-(dihydrolipoyl)lysine. [Lipoyl-carrier protein E2]-N6-octanoyl-L-lysine + [Fe-S] cluster scaffold protein carrying a [4Fe-4S]2+ cluster + 2 S-Adenosyl-L-methionine + 2 Reduced [2Fe-2S] ferredoxin + 8 H+ <=> Enzyme N6-(dihydrolipoyl)lysine + [Fe-S] cluster scaffold protein + 2 Hydrogen sulfide + 4 Fe2+ + 2 L-Methionine + 2 5'-Deoxyadenosine + 2 Oxidized [2Fe-2S] ferredoxin (R12423, EC 2.8.1.8). Catalysed by lipoyl synthase: lipA (OUQ99_08335).
(3) From the substrate of step 1: Octanoyl-[acp] => [Glycine cleavage system H]-N6-octanoyl-L-lysine. Octanoyl-[acp] + Glycine cleavage system H <=> [Glycine cleavage system H]-N6-octanoyl-L-lysine + Acyl-carrier protein (R12428, EC 2.3.1.181). Catalysed by lipoyl(octanoyl) transferase: lipB.
(4) [Glycine cleavage system H]-N6-octanoyl-L-lysine => Dihydrolipoylprotein. [Glycine cleavage system H]-N6-octanoyl-L-lysine + [Fe-S] cluster scaffold protein carrying a [4Fe-4S]2+ cluster + 2 S-Adenosyl-L-methionine + 2 Reduced [2Fe-2S] ferredoxin + 8 H+ <=> Dihydrolipoylprotein + [Fe-S] cluster scaffold protein + 2 Hydrogen sulfide + 4 Fe2+ + 2 L-Methionine + 2 5'-Deoxyadenosine + 2 Oxidized [2Fe-2S] ferredoxin (R12424, EC 2.8.1.8). Catalysed by lipoyl synthase: lipA.

Reaction sequence 11:
(1) Uroporphyrinogen III => Precorrin 2. Reaction R03194 (cobA, OUQ99_02335), as in step 6 of reaction sequence 4.
(2) Precorrin 2 => Precorrin 3A. S-Adenosyl-L-methionine + Precorrin 2 <=> S-Adenosyl-L-homocysteine + Precorrin 3A + H+ (R03948, EC 2.1.1.130). Catalysed by precorrin-2 C20-methyltransferase / precorrin-3B C17-methyltransferase: OUQ99_28015.
(3) Precorrin 3A => Precorrin 3B. Precorrin 3A + Oxygen + NADH + H+ <=> Precorrin 3B + NAD+ + H2O (R05217, EC 1.14.13.83). Catalysed by precorrin-3B synthase: OUQ99_28005.
(4) Precorrin 3B => Precorrin 4. S-Adenosyl-L-methionine + Precorrin 3B <=> S-Adenosyl-L-homocysteine + Precorrin 4 (R05180, EC 2.1.1.131). Catalysed by precorrin-2 C20-methyltransferase / precorrin-3B C17-methyltransferase: OUQ99_28015.
(5) Precorrin 4 => Precorrin 5. S-Adenosyl-L-methionine + Precorrin 4 <=> S-Adenosyl-L-homocysteine + Precorrin 5 (R05181, EC 2.1.1.133). Catalysed by precorrin-4/cobalt-precorrin-4 C11-methyltransferase: OUQ99_28020.
(6) Precorrin 5 => Precorrin 6X. Precorrin 6X + Acetate + S-Adenosyl-L-homocysteine <=> Precorrin 5 + S-Adenosyl-L-methionine + H2O (R05219, EC 2.1.1.152). Catalysed by precorrin-6A synthase: cobF (OUQ99_28080).
(7) Precorrin 6X => Precorrin 6Y. Precorrin 6Y + NADP+ <=> Precorrin 6X + NADPH + H+ (R05150, EC 1.3.1.54). Catalysed by precorrin-6A/cobalt-precorrin-6A reductase: OUQ99_28070.
(8) Precorrin 6Y => Precorrin 8X. 2 S-Adenosyl-L-methionine + Precorrin 6Y <=> 2 S-Adenosyl-L-homocysteine + Precorrin 8X + CO2 (R05149, EC 2.1.1.132). Catalysed by precorrin-6B C5,15-methyltransferase / cobalt-precorrin-6B C5,C15-methyltransferase: cbiE (OUQ99_28025).
(9) Precorrin 8X <=> Hydrogenobyrinate (R05177, EC 5.4.99.61). Catalysed by precorrin-8X/cobalt-precorrin-8 methylmutase: OUQ99_28010.
(10) Hydrogenobyrinate => Hydrogenobyrinate a,c diamide. Hydrogenobyrinate + 2 L-Glutamine + 2 ATP + 2 H2O <=> Hydrogenobyrinate a,c diamide + 2 Orthophosphate + 2 L-Glutamate + 2 ADP (R05224, EC 6.3.5.9). Catalysed by cobyrinic acid a,c-diamide synthase: OUQ99_28040.
(11) Hydrogenobyrinate a,c diamide => Cob(II)yrinate a,c diamide. Hydrogenobyrinate a,c diamide + Cobalt ion + ATP + H2O <=> Cob(II)yrinate a,c diamide + Orthophosphate + ADP + H+ (R05227, EC 6.6.1.2). Catalysed by cobaltochelatase CobN: cobN (OUQ99_28085).

Reaction sequence 12 (genes listed for only part of it):
(1) GTP => 2,5-Diamino-6-(5-phospho-D-ribosylamino)pyrimidin-4(3H)-one. GTP + 4 H2O <=> Formate + 2,5-Diamino-6-(5-phospho-D-ribosylamino)pyrimidin-4(3H)-one + 2 Orthophosphate (R00425, EC 3.5.4.25). Catalysed by GTP cyclohydrolase II: OUQ99_13880; 3,4-dihydroxy 2-butanone 4-phosphate synthase / GTP cyclohydrolase II: OUQ99_22890.
(2) 2,5-Diamino-6-(5-phospho-D-ribosylamino)pyrimidin-4(3H)-one => 5-Amino-6-(5'-phosphoribosylamino)uracil. 2,5-Diamino-6-(5-phospho-D-ribosylamino)pyrimidin-4(3H)-one + H2O <=> 5-Amino-6-(5'-phosphoribosylamino)uracil + Ammonia (R03459, EC 3.5.4.26). Catalysed by diaminohydroxyphosphoribosylaminopyrimidine deaminase / 5-amino-6-(5-phosphoribosylamino)uracil reductase: OUQ99_23335.
(3) 5-Amino-6-(5'-phosphoribosylamino)uracil => 5-Amino-6-(5'-phospho-D-ribitylamino)uracil. 5-Amino-6-(5'-phospho-D-ribitylamino)uracil + NADP+ <=> 5-Amino-6-(5'-phosphoribosylamino)uracil + NADPH + H+ (R03458, EC 1.1.1.193). Catalysed by diaminohydroxyphosphoribosylaminopyrimidine deaminase / 5-amino-6-(5-phosphoribosylamino)uracil reductase: OUQ99_23335.
(4) 5-Amino-6-(5'-phospho-D-ribitylamino)uracil => 5-Amino-6-(1-D-ribitylamino)uracil. Reaction R07280. No gene is listed for this step.
(5) New starting compound: D-Ribulose 5-phosphate => L-3,4-Dihydroxybutan-2-one 4-phosphate. D-Ribulose 5-phosphate <=> L-3,4-Dihydroxybutan-2-one 4-phosphate + Formate (R07281, EC 4.1.99.12). Catalysed by 3,4-dihydroxy 2-butanone 4-phosphate synthase / GTP cyclohydrolase II: OUQ99_22890.
(6) 5-Amino-6-(1-D-ribitylamino)uracil + L-3,4-Dihydroxybutan-2-one 4-phosphate => 6,7-Dimethyl-8-(D-ribityl)lumazine. 5-Amino-6-(1-D-ribitylamino)uracil + L-3,4-Dihydroxybutan-2-one 4-phosphate <=> 6,7-Dimethyl-8-(D-ribityl)lumazine + 2 H2O + Orthophosphate (R04457, EC 2.5.1.78). Catalysed by 6,7-dimethyl-8-ribityllumazine synthase: ribH (OUQ99_22885).
(7) 6,7-Dimethyl-8-(D-ribityl)lumazine => Riboflavin. 2 6,7-Dimethyl-8-(D-ribityl)lumazine <=> Riboflavin + 5-Amino-6-(1-D-ribitylamino)uracil (R00066, EC 2.5.1.9). Catalysed by riboflavin synthase: OUQ99_22895.
(8) Riboflavin => FMN. ATP + Riboflavin <=> ADP + FMN (R00549, EC 2.7.1.26). Catalysed by riboflavin kinase / FMN adenylyltransferase: OUQ99_06095.
(9) FMN => FAD. ATP + FMN <=> Diphosphate + FAD (R00161, EC 2.7.7.2). Catalysed by riboflavin kinase / FMN adenylyltransferase: OUQ99_06095.

Reaction sequence 13:
(1) L-Glutamine => Carbamoyl phosphate. 2 ATP + L-Glutamine + HCO3- + H2O <=> 2 ADP + Orthophosphate + L-Glutamate + Carbamoyl phosphate (R00575, EC 6.3.5.5). Catalysed by carbamoyl-phosphate synthase large subunit: carB (OUQ99_08690); carbamoyl-phosphate synthase small subunit: carA (OUQ99_08685).
(2) Carbamoyl phosphate => N-Carbamoyl-L-aspartate. Carbamoyl phosphate + L-Aspartate <=> Orthophosphate + N-Carbamoyl-L-aspartate (R01397, EC 2.1.3.2). Catalysed by aspartate carbamoyltransferase catalytic subunit: OUQ99_08675.
(3) N-Carbamoyl-L-aspartate => (S)-Dihydroorotate. (S)-Dihydroorotate + H2O <=> N-Carbamoyl-L-aspartate (R01993, EC 3.5.2.3). Catalysed by dihydroorotase: OUQ99_08680.
(4) (S)-Dihydroorotate => Orotate. (S)-Dihydroorotate + Quinone <=> Orotate + Hydroquinone (R01868, EC 1.3.5.2). Catalysed by dihydroorotate dehydrogenase: OUQ99_23210. Alternatively: (S)-Dihydroorotate + NAD+ <=> Orotate + H+ + NADH (R01869, EC 1.3.1.14). Catalysed by dihydroorotate dehydrogenase electron transfer subunit: OUQ99_08695; dihydroorotate dehydrogenase (NAD+) catalytic subunit: OUQ99_08700.
(5) Orotate + 5-Phospho-alpha-D-ribose 1-diphosphate => Orotidine 5'-phosphate. Orotidine 5'-phosphate + Diphosphate <=> Orotate + 5-Phospho-alpha-D-ribose 1-diphosphate (R01870, EC 2.4.2.10). Catalysed by orotate phosphoribosyltransferase: pyrE (OUQ99_30275).
(6) Orotidine 5'-phosphate => UMP. Orotidine 5'-phosphate <=> UMP + CO2 (R00965, EC 4.1.1.23). Catalysed by orotidine-5'-phosphate decarboxylase: pyrF (OUQ99_08705).

Reaction sequence 14 (genes listed for only part of it):
(1) Chorismate <=> Isochorismate (R01717, EC 5.4.4.2). Catalysed by menaquinone-specific isochorismate synthase: OUQ99_11605.
(2) Isochorismate => 2-Succinyl-5-enolpyruvyl-6-hydroxy-3-cyclohexene-1-carboxylate. Isochorismate + 2-Oxoglutarate <=> 2-Succinyl-5-enolpyruvyl-6-hydroxy-3-cyclohexene-1-carboxylate + CO2 (R08165, EC 2.2.1.9). Catalysed by 2-succinyl-5-enolpyruvyl-6-hydroxy-3-cyclohexene-1-carboxylate synthase: menD (OUQ99_11540).
(3) 2-Succinyl-5-enolpyruvyl-6-hydroxy-3-cyclohexene-1-carboxylate => (1R,6R)-6-Hydroxy-2-succinylcyclohexa-2,4-diene-1-carboxylate. Reaction R08166. No gene is listed for this step.

This pathway is Biosynthesis of cofactors - Streptomonospora nanhaiensis.
KEGG pathway snah01240
Class: Pathway map
